2-Oxocarboxylic acid metabolism - Acaryochloris marina
KEGG pathway amr01210
Organism: Acaryochloris marina (Prokaryotes > Bacteria > Cyanobacteriota > Acaryochloris)
Derived from the reference map by orthology, which does not show that the pathway is active here.
Class: Pathway map

Valine/isoleucine biosynthesis, pyruvate => valine / 2-oxobutanoate => isoleucine (module M00019, complete in this genome):
Step 1: Pyruvate => (S)-2-Acetolactate. (S)-2-Acetolactate + CO2 <=> 2 Pyruvate (R00226, EC 2.2.1.6). Catalysed by acetolactate synthase I/II/III large subunit: ilvB (AM1_1865), ilvB (AM1_3085); acetolactate synthase I/III small subunit: ilvN (AM1_2118).
Step 2: (S)-2-Acetolactate <=> 3-Hydroxy-3-methyl-2-oxobutanoic acid (R05071, EC 1.1.1.86). Catalysed by ketol-acid reductoisomerase: ilvC (AM1_5555).
Step 3: 3-Hydroxy-3-methyl-2-oxobutanoic acid => (R)-2,3-Dihydroxy-3-methylbutanoate. (R)-2,3-Dihydroxy-3-methylbutanoate + NADP+ <=> 3-Hydroxy-3-methyl-2-oxobutanoic acid + NADPH + H+ (R04440, EC 1.1.1.86). Catalysed by ketol-acid reductoisomerase: ilvC.
  Alternative to steps 2-3: (S)-2-Acetolactate => (R)-2,3-Dihydroxy-3-methylbutanoate. (R)-2,3-Dihydroxy-3-methylbutanoate + NADP+ <=> (S)-2-Acetolactate + NADPH + H+ (R04439, EC 1.1.1.86). Catalysed by ketol-acid reductoisomerase: ilvC.
Step 4: (R)-2,3-Dihydroxy-3-methylbutanoate => 3-Methyl-2-oxobutanoic acid. (R)-2,3-Dihydroxy-3-methylbutanoate <=> 3-Methyl-2-oxobutanoic acid + H2O (R04441, EC 4.2.1.9). Catalysed by dihydroxy-acid dehydratase: ilvD (AM1_3143).
Step 5: 3-Methyl-2-oxobutanoic acid <=> L-Valine. L-Valine + 2-Oxoglutarate <=> 3-Methyl-2-oxobutanoic acid + L-Glutamate (R01214, EC 2.6.1.42). Catalysed by branched-chain amino acid aminotransferase: ilvE (AM1_3646), AM1_3810, ilvE (AM1_5330).
Step 6: New starting compound: 2-Oxobutanoate => (S)-2-Aceto-2-hydroxybutanoate. Pyruvate + 2-Oxobutanoate <=> (S)-2-Aceto-2-hydroxybutanoate + CO2 (R08648, EC 2.2.1.6). Catalysed by acetolactate synthase I/II/III large subunit: ilvB; acetolactate synthase I/III small subunit: ilvN.
Step 7: (S)-2-Aceto-2-hydroxybutanoate <=> (R)-3-Hydroxy-3-methyl-2-oxopentanoate (R05069, EC 1.1.1.86). Catalysed by ketol-acid reductoisomerase: ilvC.
Step 8: (R)-3-Hydroxy-3-methyl-2-oxopentanoate => (R)-2,3-Dihydroxy-3-methylpentanoate. (R)-2,3-Dihydroxy-3-methylpentanoate + NADP+ <=> (R)-3-Hydroxy-3-methyl-2-oxopentanoate + NADPH + H+ (R05068, EC 1.1.1.86). Catalysed by ketol-acid reductoisomerase: ilvC.
Step 9: (R)-2,3-Dihydroxy-3-methylpentanoate => (S)-3-Methyl-2-oxopentanoic acid. (R)-2,3-Dihydroxy-3-methylpentanoate <=> (S)-3-Methyl-2-oxopentanoic acid + H2O (R05070, EC 4.2.1.9). Catalysed by dihydroxy-acid dehydratase: ilvD.
Step 10: (S)-3-Methyl-2-oxopentanoic acid <=> L-Isoleucine. L-Isoleucine + 2-Oxoglutarate <=> (S)-3-Methyl-2-oxopentanoic acid + L-Glutamate (R02199, EC 2.6.1.42). Catalysed by branched-chain amino acid aminotransferase: ilvE, AM1_3810.

Citrate cycle, first carbon oxidation, oxaloacetate => 2-oxoglutarate (module M00010, complete in this genome):
Step 1: Oxaloacetate + Acetyl-CoA => Citrate. Citrate + CoA <=> Acetyl-CoA + H2O + Oxaloacetate (R00351, EC 2.3.3.1, 2.3.3.5). Catalysed by citrate synthase: gltA (AM1_2157), gltA (AM1_4002).
Step 2: Citrate => Isocitrate. Citrate <=> cis-Aconitate + H2O (R01325, EC 4.2.1.3). Catalysed by aconitate hydratase 2 / 2-methylisocitrate dehydratase: acnB (AM1_1630). Then: Isocitrate <=> cis-Aconitate + H2O (R01900, EC 4.2.1.3). Catalysed by aconitate hydratase 2 / 2-methylisocitrate dehydratase: acnB. Alternatively: Citrate <=> Isocitrate (R01324, EC 4.2.1.3). Catalysed by aconitate hydratase 2 / 2-methylisocitrate dehydratase: acnB.
Step 3: Isocitrate => 2-Oxoglutarate. Isocitrate + NADP+ <=> Oxalosuccinate + NADPH + H+ (R01899, EC 1.1.1.42). Catalysed by isocitrate dehydrogenase: icd (AM1_5754). Then: Oxalosuccinate <=> 2-Oxoglutarate + CO2 (R00268, EC 1.1.1.42). Catalysed by isocitrate dehydrogenase: icd. Alternatively: Isocitrate + NADP+ <=> 2-Oxoglutarate + CO2 + NADPH + H+ (R00267, EC 1.1.1.42). Catalysed by isocitrate dehydrogenase: icd. Alternatively: Isocitrate + NAD+ <=> 2-Oxoglutarate + CO2 + NADH + H+ (R00709, EC 1.1.1.41). Catalysed by isocitrate dehydrogenase (NAD+): icd (AM1_5753).

Ornithine biosynthesis, glutamate => ornithine (module M00028, complete in this genome):
Step 1: L-Glutamate => N-Acetyl-L-glutamate. Acetyl-CoA + L-Glutamate <=> CoA + N-Acetyl-L-glutamate (R00259, EC 2.3.1.1). Catalysed by amino-acid N-acetyltransferase: AM1_2870; glutamate N-acetyltransferase / amino-acid N-acetyltransferase: argJ (AM1_1094).
Step 2: N-Acetyl-L-glutamate => N-Acetyl-L-glutamate 5-phosphate. ATP + N-Acetyl-L-glutamate <=> ADP + N-Acetyl-L-glutamate 5-phosphate (R02649, EC 2.7.2.8). Catalysed by acetylglutamate kinase: argB (AM1_4108).
Step 3: N-Acetyl-L-glutamate 5-phosphate => N-Acetyl-L-glutamate 5-semialdehyde. N-Acetyl-L-glutamate 5-semialdehyde + Orthophosphate + NADP+ <=> N-Acetyl-L-glutamate 5-phosphate + NADPH + H+ (R03443, EC 1.2.1.38). Catalysed by N-acetyl-gamma-glutamyl-phosphate reductase: argC (AM1_0609).
Step 4: N-Acetyl-L-glutamate 5-semialdehyde => N-Acetylornithine. N-Acetylornithine + 2-Oxoglutarate <=> N-Acetyl-L-glutamate 5-semialdehyde + L-Glutamate (R02283, EC 2.6.1.11). Catalysed by acetylornithine/N-succinyldiaminopimelate aminotransferase: AM1_1461.
Step 5: N-Acetylornithine => L-Ornithine. N-Acetylornithine + L-Glutamate <=> L-Ornithine + N-Acetyl-L-glutamate (R02282, EC 2.3.1.35). Catalysed by glutamate N-acetyltransferase / amino-acid N-acetyltransferase: argJ.

Leucine biosynthesis, 2-oxoisovalerate => 2-oxoisocaproate (module M00432, complete in this genome):
Step 1: 3-Methyl-2-oxobutanoic acid + Acetyl-CoA => alpha-Isopropylmalate. alpha-Isopropylmalate + CoA <=> Acetyl-CoA + 3-Methyl-2-oxobutanoic acid + H2O (R01213, EC 2.3.3.13). Catalysed by 2-isopropylmalate synthase: leuA (AM1_0705), AM1_3642.
Step 2: alpha-Isopropylmalate => (2R,3S)-3-Isopropylmalate. alpha-Isopropylmalate <=> 2-Isopropylmaleate + H2O (R03968, EC 4.2.1.33). Catalysed by 3-isopropylmalate/(R)-2-methylmalate dehydratase large subunit: leuC (AM1_4505); 3-isopropylmalate/(R)-2-methylmalate dehydratase small subunit: leuD (AM1_0904). Then: (2R,3S)-3-Isopropylmalate <=> 2-Isopropylmaleate + H2O (R04001, EC 4.2.1.33). Catalysed by 3-isopropylmalate/(R)-2-methylmalate dehydratase large subunit: leuC; 3-isopropylmalate/(R)-2-methylmalate dehydratase small subunit: leuD.
Step 3: (2R,3S)-3-Isopropylmalate => 4-Methyl-2-oxopentanoate. (2R,3S)-3-Isopropylmalate + NAD+ <=> (2S)-2-Isopropyl-3-oxosuccinate + NADH + H+ (R04426, EC 1.1.1.85). Catalysed by 3-isopropylmalate dehydrogenase: leuB (AM1_0898). Then: 4-Methyl-2-oxopentanoate + CO2 <=> (2S)-2-Isopropyl-3-oxosuccinate (R01652). Non-enzymatic.

Pyruvate oxidation, pyruvate => acetyl-CoA (module M00307, complete in this genome):
Step 1: Pyruvate + Thiamin diphosphate => 2-(alpha-Hydroxyethyl)thiamine diphosphate. Pyruvate + Thiamin diphosphate <=> 2-(alpha-Hydroxyethyl)thiamine diphosphate + CO2 (R00014, EC 1.2.4.1, 2.2.1.6). Catalysed by pyruvate dehydrogenase E1 component subunit alpha: pdhA (AM1_1352); pyruvate dehydrogenase E1 component subunit beta: pdhB (AM1_0696); acetolactate synthase I/II/III large subunit: ilvB; acetolactate synthase I/III small subunit: ilvN.
Step 2: 2-(alpha-Hydroxyethyl)thiamine diphosphate + Enzyme N6-(lipoyl)lysine <=> [Dihydrolipoyllysine-residue acetyltransferase] S-acetyldihydrolipoyllysine + Thiamin diphosphate (R03270, EC 1.2.4.1). Catalysed by pyruvate dehydrogenase E1 component subunit alpha: pdhA; pyruvate dehydrogenase E1 component subunit beta: pdhB.
Step 3: [Dihydrolipoyllysine-residue acetyltransferase] S-acetyldihydrolipoyllysine => Acetyl-CoA + Enzyme N6-(dihydrolipoyl)lysine. Acetyl-CoA + Enzyme N6-(dihydrolipoyl)lysine <=> CoA + [Dihydrolipoyllysine-residue acetyltransferase] S-acetyldihydrolipoyllysine (R02569, EC 2.3.1.12). Catalysed by pyruvate dehydrogenase E2 component (dihydrolipoyllysine-residue acetyltransferase): AM1_3571.
  Alternative to steps 1-3: Pyruvate => Acetyl-CoA. Pyruvate + CoA + NAD+ <=> Acetyl-CoA + CO2 + NADH + H+ (R00209, EC 1.2.1.104). Catalysed by pyruvate dehydrogenase E1 component subunit alpha: pdhA; pyruvate dehydrogenase E1 component subunit beta: pdhB; dihydrolipoyl dehydrogenase: lpdA (AM1_4361); pyruvate dehydrogenase E2 component (dihydrolipoyllysine-residue acetyltransferase): AM1_3571. Alternatively: 2 Reduced ferredoxin + Acetyl-CoA + CO2 + 2 H+ <=> 2 Oxidized ferredoxin + Pyruvate + CoA (R01196, EC 1.2.7.1). Catalysed by pyruvate-ferredoxin/flavodoxin oxidoreductase: nifJ (AM1_D0258). Alternatively: Pyruvate + CoA + Oxidized flavodoxin <=> Acetyl-CoA + CO2 + Reduced flavodoxin (R10866, EC 1.2.8.1). Catalysed by pyruvate-ferredoxin/flavodoxin oxidoreductase: nifJ.
Step 4: Enzyme N6-(dihydrolipoyl)lysine => Enzyme N6-(lipoyl)lysine. Enzyme N6-(dihydrolipoyl)lysine + NAD+ <=> Enzyme N6-(lipoyl)lysine + NADH + H+ (R07618, EC 1.8.1.4). Catalysed by dihydrolipoyl dehydrogenase: lpdA.

Ectoine biosynthesis, aspartate => ectoine (module M00033, partly present):
Step 1: L-Aspartate => 4-Phospho-L-aspartate. ATP + L-Aspartate <=> ADP + 4-Phospho-L-aspartate (R00480, EC 2.7.2.4). Catalysed by aspartate kinase: lysC (AM1_0770).
Step 2: 4-Phospho-L-aspartate => L-Aspartate 4-semialdehyde. L-Aspartate 4-semialdehyde + Orthophosphate + NADP+ <=> 4-Phospho-L-aspartate + NADPH + H+ (R02291, EC 1.2.1.11). Catalysed by aspartate-semialdehyde dehydrogenase: asd (AM1_3447).
Step 3: L-Aspartate 4-semialdehyde => L-2,4-Diaminobutanoate. L-Glutamate + L-Aspartate 4-semialdehyde <=> 2-Oxoglutarate + L-2,4-Diaminobutanoate (R06977, EC 2.6.1.76). Catalysed by diaminobutyrate-2-oxoglutarate transaminase: ectB (AM1_A0234).
Step 4: L-2,4-Diaminobutanoate => N(gamma)-Acetyldiaminobutyrate. Reaction R06978. No gene is listed for this step.
Step 5: N(gamma)-Acetyldiaminobutyrate => Ectoine. Reaction R06979. No gene is listed for this step.

Isoleucine biosynthesis, pyruvate => 2-oxobutanoate (module M00535, partly present):
Step 1: Pyruvate => (R)-2-Methylmalate. Reaction R07399. No gene is listed for this step.
Step 2: (R)-2-Methylmalate => 2-Methylmaleate. (R)-2-Methylmalate <=> 2-Methylmaleate + H2O (R03896, EC 4.2.1.35). Catalysed by 3-isopropylmalate/(R)-2-methylmalate dehydratase large subunit: leuC; 3-isopropylmalate/(R)-2-methylmalate dehydratase small subunit: leuD.
Step 3: 2-Methylmaleate => D-erythro-3-Methylmalate. 2-Methylmaleate + H2O <=> D-erythro-3-Methylmalate (R03898, EC 4.2.1.35). Catalysed by 3-isopropylmalate/(R)-2-methylmalate dehydratase large subunit: leuC; 3-isopropylmalate/(R)-2-methylmalate dehydratase small subunit: leuD.
Step 4: D-erythro-3-Methylmalate => 2-Oxobutanoate. 2-Oxobutanoate + CO2 + NADH + H+ <=> D-erythro-3-Methylmalate + NAD+ (R00994, EC 1.1.1.85). Catalysed by 3-isopropylmalate dehydrogenase: leuB.

Further reactions:
  Links 2-Oxoglutarate + L-Phenylalanine and L-Glutamate + Phenylpyruvate. L-Phenylalanine + 2-Oxoglutarate <=> Phenylpyruvate + L-Glutamate (R00694, EC 2.6.1.1). Catalysed by aspartate aminotransferase: AM1_2621.
  Links 2-Oxoglutarate + L-Tyrosine and L-Glutamate + 3-(4-Hydroxyphenyl)pyruvate. L-Tyrosine + 2-Oxoglutarate <=> 3-(4-Hydroxyphenyl)pyruvate + L-Glutamate (R00734, EC 2.6.1.1). Catalysed by aspartate aminotransferase: AM1_2621.
  2-Oxoglutarate => Succinyl-CoA. 2-Oxoglutarate + CoA + NAD+ <=> Succinyl-CoA + CO2 + NADH + H+ (R08549, EC 1.2.1.105). Catalysed by dihydrolipoyl dehydrogenase: lpdA.
  2-Oxoadipate => Glutaryl-CoA. 2-Oxoadipate + CoA + NAD+ <=> Glutaryl-CoA + CO2 + NADH + H+ (R01933, EC 1.2.1.-). Catalysed by dihydrolipoyl dehydrogenase: lpdA.
  3-Methyl-2-oxobutanoic acid => 2-Methylpropanoyl-CoA. 3-Methyl-2-oxobutanoic acid + CoA + NAD+ <=> 2-Methylpropanoyl-CoA + CO2 + NADH + H+ (R01210, EC 1.2.1.25). Catalysed by dihydrolipoyl dehydrogenase: lpdA.
  2-Oxobutanoate <=> (S)-2-Aminobutanoate. (S)-2-Aminobutanoate + 2-Oxoglutarate <=> 2-Oxobutanoate + L-Glutamate (R10991, EC 2.6.1.42). Catalysed by branched-chain amino acid aminotransferase: ilvE, AM1_3810.
  (S)-3-Methyl-2-oxopentanoic acid => (S)-2-Methylbutanoyl-CoA. (S)-3-Methyl-2-oxopentanoic acid + CoA + NAD+ <=> (S)-2-Methylbutanoyl-CoA + CO2 + NADH + H+ (R03171, EC 1.2.1.25). Catalysed by dihydrolipoyl dehydrogenase: lpdA.
  Oxaloacetate <=> L-Aspartate. L-Aspartate + 2-Oxoglutarate <=> Oxaloacetate + L-Glutamate (R00355, EC 2.6.1.1). Catalysed by aspartate aminotransferase: AM1_2621.
  alpha-Isopropylmalate => (2R,3S)-3-Isopropylmalate. (2R,3S)-3-Isopropylmalate <=> alpha-Isopropylmalate (R10170, EC 4.2.1.33). Catalysed by 3-isopropylmalate/(R)-2-methylmalate dehydratase large subunit: leuC; 3-isopropylmalate/(R)-2-methylmalate dehydratase small subunit: leuD.
  (2R,3S)-3-Isopropylmalate => 4-Methyl-2-oxopentanoate. (2R,3S)-3-Isopropylmalate + NAD+ <=> 4-Methyl-2-oxopentanoate + CO2 + NADH + H+ (R10052, EC 1.1.1.85). Catalysed by 3-isopropylmalate dehydrogenase: leuB.
  4-Methyl-2-oxopentanoate <=> L-Leucine. L-Leucine + 2-Oxoglutarate <=> 4-Methyl-2-oxopentanoate + L-Glutamate (R01090, EC 2.6.1.42). Catalysed by branched-chain amino acid aminotransferase: ilvE, AM1_3810.
  4-Methyl-2-oxopentanoate => 3-Methylbutanoyl-CoA. 4-Methyl-2-oxopentanoate + CoA + NAD+ <=> 3-Methylbutanoyl-CoA + CO2 + NADH + H+ (R01651, EC 1.2.1.25). Catalysed by dihydrolipoyl dehydrogenase: lpdA.
  L-Alanine <=> Pyruvate. L-Alanine + Glyoxylate <=> Pyruvate + Glycine (R00369, EC 2.6.1.44). Catalysed by alanine-glyoxylate transaminase / serine-glyoxylate transaminase / serine-pyruvate transaminase: AM1_2262.
  2-(2'-Methylthio)ethylmalic acid <=> 3-(2'-Methylthio)ethylmalic acid (R08620, EC 4.2.1.170). Catalysed by 3-isopropylmalate/(R)-2-methylmalate dehydratase large subunit: leuC.
  Links 2-Oxo-5-methylthiopentanoic acid and Homomethionine. 2-Oxo-5-methylthiopentanoic acid + L-Amino acid <=> Homomethionine + 2-Oxo acid (R08622, EC 2.6.1.-). Catalysed by branched-chain amino acid aminotransferase: ilvE, AM1_3810.
  2-(3'-Methylthio)propylmalic acid <=> 3-(3'-Methylthio)propylmalic acid (R08624, EC 4.2.1.170). Catalysed by 3-isopropylmalate/(R)-2-methylmalate dehydratase large subunit: leuC.
  Links 2-Oxo-6-methylthiohexanoic acid and Dihomomethionine. 2-Oxo-6-methylthiohexanoic acid + L-Amino acid <=> Dihomomethionine + 2-Oxo acid (R08626, EC 2.6.1.-). Catalysed by branched-chain amino acid aminotransferase: ilvE, AM1_3810.
  2-(4'-Methylthio)butylmalic acid <=> 3-(4'-Methylthio)butylmalic acid (R08628, EC 4.2.1.170). Catalysed by 3-isopropylmalate/(R)-2-methylmalate dehydratase large subunit: leuC.
  2-(5'-Methylthio)pentylmalic acid <=> 3-(5'-Methylthio)pentylmalic acid (R08634, EC 4.2.1.170). Catalysed by 3-isopropylmalate/(R)-2-methylmalate dehydratase large subunit: leuC.
  2-(6'-Methylthio)hexylmalic acid <=> 3-(6'-Methylthio)hexylmalic acid (R08641, EC 4.2.1.170). Catalysed by 3-isopropylmalate/(R)-2-methylmalate dehydratase large subunit: leuC.
  2-(7'-Methylthio)heptylmalic acid <=> 3-(7'-Methylthio)heptylmalic acid (R08645, EC 4.2.1.170). Catalysed by 3-isopropylmalate/(R)-2-methylmalate dehydratase large subunit: leuC.

Modules complete in this genome:
  Valine/isoleucine biosynthesis, pyruvate => valine / 2-oxobutanoate => isoleucine (M00019)
  Ornithine biosynthesis, glutamate => ornithine (M00028)
  Citrate cycle, first carbon oxidation, oxaloacetate => 2-oxoglutarate (M00010)
  Leucine biosynthesis, 2-oxoisovalerate => 2-oxoisocaproate (M00432)
  Pyruvate oxidation, pyruvate => acetyl-CoA (M00307)
